Cardiolipin Biosynthesis CL(14:0/14:1(9Z)/20:0/20:1(11Z)) (PW008641)

Organism: Saccharomyces cerevisiae S288C
Source: YMDB

Proteins
Probable 1-acyl-sn-glycerol-3-phosphate acyltransferase (SLC1, YDL052C, P33333); Glycerol-3-phosphate O-acyltransferase 1 (GPT1, YBL011W, P32784); Glycerol-3-phosphate O-acyltransferase 2 (GPT2, YKR067W, P36148); Lysophospholipid acyltransferase (ALE1, YOR175C, Q08548); CDP-diacylglycerol--glycerol-3-phosphate 3-phosphatidyltransferase (PGS1, YCL004W, P25578); Phosphatidate cytidylyltransferase (CDS1, YBR029C, P38221); Cardiolipin synthase (CRD1, YDL142C, Q07560); Lipase 5 (TGL5, YOR081C, Q12043); Lipase 4 (TGL4, YKR089C, P36165); Phosphatidylglycerophosphatase GEP4, mitochondrial (GEP4, YHR100C, P38812); Taz1p (N1NWI7); Cld1p (N1P9W4); Mitochondrial distribution and morphology protein 35 (MDM35, YKL053C-A, O60200); Mitochondrial distribution and morphology protein 10 (MDM10, YAL010C, P18409); Maintenance of mitochondrial morphology protein 1 (MMM1, YLL006W, P41800); Mitochondrial distribution and morphology protein 34 (MDM34, YGL219C, P53083); Phosphatidate cytidylyltransferase, mitochondrial (TAM41, YGR046W, P53230); Protein UPS1, mitochondrial (UPS1, YLR193C, Q05776); Lysophosphatidic acid:oleoyl-CoA acyltransferase 1 (LOA1, YPR139C, Q06508); Mitochondrial distribution and morphology protein 12 (MDM12, YOL009C, Q92328)

Metabolites
Coenzyme A; Glycerol 3-phosphate; Pyrophosphate; LPA(16:0/0:0); Cytidine triphosphate; Palmityl-CoA; Dihydroxyacetone phosphate; Cytidine monophosphate; NADPH; NADP; hexadec-2-enoyl-CoA; palmitoyl-CoA; hydron; water; phosphate; PA(16:0/16:1(9Z)); CL(14:0/14:1(9Z)/20:0/20:1(11Z)); 1-MLCL(0:0/16:0/16:0/16:0); 2-MLCL(16:0/16:0/16:0/0:0); CDP-DG(14:0/14:1(9Z)); CDP-DG(20:0/20:1(11Z)); PA(14:0/14:1(9Z)); PGP(16:0/16:0); PG(16:0/16:0); Glycerone phosphate

Reactions of these enzymes among the pathway's metabolites
1. PA(14:0/14:1(9Z)) + Hydrogen Ion + Cytidine triphosphate => Pyrophosphate + CDP-DG(14:0/14:1(9Z)); enzyme: Phosphatidate cytidylyltransferase (CDS1), Phosphatidate cytidylyltransferase, mitochondrial (TAM41)
2. CDP-DG(14:0/14:1(9Z)) + Glycerol 3-phosphate => PGP(16:0/16:0) + Hydrogen Ion + Cytidine monophosphate; enzyme: CDP-diacylglycerol--glycerol-3-phosphate 3-phosphatidyltransferase (PGS1)
3. PGP(16:0/16:0) + water => phosphate + PG(16:0/16:0); enzyme: Phosphatidylglycerophosphatase GEP4, mitochondrial (GEP4)
4. PG(16:0/16:0) + CDP-DG(20:0/20:1(11Z)) => Cytidine monophosphate + Hydrogen Ion + CL(14:0/14:1(9Z)/20:0/20:1(11Z)); enzyme: Cardiolipin synthase (CRD1)
5. CL(14:0/14:1(9Z)/20:0/20:1(11Z)) => 1-MLCL(0:0/16:0/16:0/16:0); enzyme: Cld1p (N1P9W4)
6. 2-MLCL(16:0/16:0/16:0/0:0) => CL(14:0/14:1(9Z)/20:0/20:1(11Z)); enzyme: Taz1p (N1NWI7)